AGORA2 Staphylococcus aureus M1228: Pentose phosphate pathway
Organism: Staphylococcus aureus M1228
20 reactions and 19 genes.

1. Deoxyribokinase, EC 2.7.1.15
   ATP + 2-deoxy-D-ribose → 2-deoxy-D-ribose 5-phosphate(2-) + ADP + H+  (cytosol)
   Genes: I894_RS08435
   Rhea 30874; KEGG R02750; MetaNetX MNXR97781

2. 2-Deoxy-D-ribose-5-phosphate acetaldehyde-lyase, EC 4.1.2.4
   2-deoxy-D-ribose 5-phosphate(2-) ⇌ Acetaldehyde + Glyceraldehyde 3-phosphate  (cytosol)
   Genes: I894_RS07820 or I894_RS04435
   MetaNetX MNXR50871

3. Transaldolase, EC 2.2.1.2
   Glyceraldehyde 3-phosphate + Sedoheptulose 7-phosphate ⇌ D-Erythrose 4-phosphate + D-Fructose 6-phosphate  (cytosol)
   Genes: 1303785.3.2374_41.peg
   KEGG R01827; MetaNetX MNXR104715

4. Sedoheptulose 1,7-bisphosphate D-glyceraldehyde-3-phosphate-lyase, EC 4.1.2.13
   Sedoheptulose 1,7-bisphosphate ⇌ Dihydroxyacetone phosphate + D-Erythrose 4-phosphate  (cytosol)
   Genes: I894_RS04375 or I894_RS06775
   MetaNetX MNXR2186

5. Transketolase, EC 2.2.1.1
   D-Erythrose 4-phosphate + D-xylulose 5-phosphate(2-) ⇌ D-Fructose 6-phosphate + Glyceraldehyde 3-phosphate  (cytosol)
   Genes: 1303785.3.1865_42.peg
   KEGG R01830; MetaNetX MNXR104869

6. Transketolase, EC 2.2.1.1
   alpha-D-Ribose 5-phosphate + D-xylulose 5-phosphate(2-) ⇌ Glyceraldehyde 3-phosphate + Sedoheptulose 7-phosphate  (cytosol)
   Genes: 1303785.3.1865_42.peg
   MetaNetX MNXR104868

7. ATPSedoheptulose 7-phosphate 1-phosphotransferase, EC 2.7.1.11
   ATP + Sedoheptulose 7-phosphate → ADP + H+ + Sedoheptulose 1,7-bisphosphate  (cytosol)
   Genes: I894_RS15375
   MetaNetX MNXR4174

8. 2-Deoxy-D-Ribose 1-Phosphate 1, 5-Phosphomutase Ec:5.4.2.7
   2-Deoxy-D-ribose 1-phosphate ⇌ 2-deoxy-D-ribose 5-phosphate(2-)  (cytosol)
   Genes: I894_RS07825
   MetaNetX MNXR4396

9. glucose 6-phosphate dehydrogenase
   D-Glucose 6-phosphate + NADP+ → 6-phospho-D-glucono-1,5-lactone + H+ + NADPH  (cytosol)
   Genes: I894_RS14495

10. 6-Phosphogluconolactonase, EC 3.1.1.31
   6-phospho-D-glucono-1,5-lactone + H2O → 6-Phospho-D-gluconate + H+  (cytosol)
   Genes: 1303785.3.2514_32.peg
   Rhea 12559; KEGG R02035; MetaNetX MNXR102539

11. Phosphogluconate Dehydrogenase, EC 1.1.1.351, 1.1.1.44
   6-Phospho-D-gluconate + NADP+ → CO2 + NADPH + D-ribulose 5-phosphate(2-)  (cytosol)
   Genes: 1303785.3.2114_18.peg
   Rhea 10119; KEGG R01528; MetaNetX MNXR100389

12. Ribulose 5-Phosphate 3-Epimerase, EC 5.1.3.1
   D-ribulose 5-phosphate(2-) ⇌ D-xylulose 5-phosphate(2-)  (cytosol)
   Genes: I894_RS12655
   KEGG R01529; MetaNetX MNXR104083

13. Ribose-5-Phosphate Isomerase, EC 5.3.1.6
   alpha-D-Ribose 5-phosphate ⇌ D-ribulose 5-phosphate(2-)  (cytosol)
   Genes: 1303785.3.264_39.peg
   MetaNetX MNXR104084

14. gluconokinase, EC 2.7.1.12
   ATP + D-gluconate → 6-Phospho-D-gluconate + ADP + H+  (cytosol)
   Genes: I894_RS06245
   Rhea 19436; KEGG R01737; MetaNetX MNXR100390

15. Phosphopentomutase, EC 5.4.2.-, 5.4.2.2, 5.4.2.7
   alpha-D-Ribose 1-phosphate ⇌ alpha-D-Ribose 5-phosphate  (cytosol)
   Genes: I894_RS07825
   MetaNetX MNXR103115

16. Phosphoribosylpyrophosphate Synthetase, EC 2.7.6.1
   ATP + alpha-D-Ribose 5-phosphate ⇌ AMP + H+ + 5-Phospho-alpha-D-ribose 1-diphosphate  (cytosol)
   Genes: I894_RS09495
   MetaNetX MNXR103215

17. Ribokinase, EC 2.7.1.15
   ATP + D-ribose → ADP + H+ + alpha-D-Ribose 5-phosphate  (cytosol)
   Genes: I894_RS08435
   MetaNetX MNXR103431

18. D-Ribulokinase, EC 2.7.1.47
   ATP + D-ribulose → ADP + H+ + D-ribulose 5-phosphate(2-)  (cytosol)
   Genes: I894_RS09820

19. L-ribulokinase (L-ribulose), EC 2.7.1.16
   ATP + L-Ribulose → ADP + H+ + L-Ribulose 5-phosphate  (cytosol)
   Genes: I894_RS09820
   MetaNetX MNXR5448

20. Xylitol Dehydrogenase (D-Xyulose-Forming), EC 1.1.1.9
   NAD+ + xylitol ⇌ H+ + NADH + D-xylulose  (cytosol)
   Genes: I894_RS08350 or I894_RS08370
   MetaNetX MNXR84426